Glutathione metabolism in Paracoccus denitrificans
Subsystem of Paracoccus_newNamespaces_cFBA (Riemer1818/cattlelyst_models_2021), a genome-scale metabolic model of Paracoccus denitrificans. It holds 6 reactions and 14 genes.
The model file names no subsystems; reactions are grouped by the subsystem or pathway that their identifiers have in BiGG, VMH, KEGG or MetaCyc, so a group may be only a fragment of its pathway.

reaction | equation | compartment | EC | gene rule | PMID
rxn00351[c0]: gamma-L-Glutamyl-L-cysteine:glycine ligase (ADP-forming) | ATP + Glycine + gamma-Glutamylcysteine -> H+ + ADP + Phosphate + GSH | cytosol | 6.3.2.3 | fig|266.10.peg.2034 | -
rxn00350[c0]: glutathione gamma glutamylaminopeptidase | GSH + H2O <-> L-Glutamate + Cys-Gly | cytosol | 2.3.2.2, 3.4.19.13 | fig|266.10.peg.4206 | -
rxn00646[c0]: L-Glutamate:L-cysteine gamma-ligase (ADP-forming) | ATP + L-Glutamate + L-Cysteine -> H+ + gamma-Glutamylcysteine + ADP + Phosphate | cytosol | 6.3.2.2 | fig|266.10.peg.3686 | -
rxn00650[c0]: L cysteinylglycine dipeptidase | H2O + Cys-Gly <-> Glycine + L-Cysteine | cytosol | 3.4.11.1, 3.4.11.2, 3.4.11.23 | fig|266.10.peg.1175 or fig|266.10.peg.5311 or fig|266.10.peg.3290 or fig|266.10.peg.3520 or fig|266.10.peg.858 or fig|266.10.peg.2137 or fig|266.10.peg.2468 | -
rxn00086[c0]: glutathione:NADP+ oxidoreductase | 2 GSH + NADP <-> H+ + NADPH + Oxidized glutathione | cytosol | 1.6.4.2, 1.8.1.7 | fig|266.10.peg.2857 | -
rxn06060[c0]: Thiosulfate:thiol sulfurtransferase | 2 GSH + H2S2O3 <-> H+ + H2S + Sulfite + Oxidized glutathione | cytosol | 2.8.1.3 | fig|266.10.peg.1337 or fig|266.10.peg.3998 or fig|266.10.peg.2037 | -

Genes: fig|266.10.peg.2034, fig|266.10.peg.3686, fig|266.10.peg.1175, fig|266.10.peg.5311, fig|266.10.peg.3290, fig|266.10.peg.3520, fig|266.10.peg.858, fig|266.10.peg.2137, fig|266.10.peg.2468, fig|266.10.peg.4206, fig|266.10.peg.2857, fig|266.10.peg.1337, fig|266.10.peg.3998, fig|266.10.peg.2037